# Cardiolipin Biosynthesis CL(i-13:0/i-13:0/i-20:0/a-25:0) (SMP0057463, PW058384)

Organism: Homo sapiens
Category: Disease

## Summary
Cardiolipin (CL) is an important component of the inner mitochondrial membrane where it constitutes about 20% of the total lipid composition. It is essential for the optimal function of numerous enzymes that are involved in mitochondrial energy metabolism. (Wikipedia) Cardiolipin biosynthesis occurs mainly in the mitochondria, but there also exists an alternative synthesis route for CDP-diacylglycerol that takes place in the endoplasmic reticulum. This second route may supplement this pathway. All membrane-localized enzymes are coloured dark green in the image. First, dihydroxyacetone phosphate (or glycerone phosphate) from glycolysis is used by the cytosolic enzyme glycerol-3-phosphate dehydrogenase [NAD(+)] to synthesize sn-glycerol 3-phosphate. Second, the mitochondrial outer membrane enzyme glycerol-3-phosphate acyltransferase esterifies an acyl-group to the sn-1 position of sn-glycerol 3-phosphate to form 1-acyl-sn-glycerol 3-phosphate (lysophosphatidic acid or LPA). Third, the enzyme 1-acyl-sn-glycerol-3-phosphate acyltransferase converts LPA into phosphatidic acid (PA or 1,2-diacyl-sn-glycerol 3-phosphate) by esterifying an acyl-group to the sn-2 position of the glycerol backbone. PA is then transferred to the inner mitochondrial membrane to continue cardiolipin synthesis. Fourth, magnesium-dependent phosphatidate cytidylyltransferase catalyzes the conversion of PA into CDP-diacylglycerol. Fifth, CDP-diacylglycerol--glycerol-3-phosphate 3-phosphatidyltransferase synthesizes phosphatidylglycerophosphate (PGP). Sixth, phosphatidylglycerophosphatase and protein-tyrosine phosphatase dephosphorylates PGP to form phosphatidylglycerol (PG). Last, cardiolipin synthase catalyzes the synthesis of cardiolipin by transferring a phosphatidyl group from a second CDP-diacylglycerol to PG. It requires a divalent metal cation cofactor. Newly synthesized cardiolipins undergo remodeling, a process carried out by the enzyme tafazzin. A mutated tafazzin gene disrupts this post-synthetic remodeling and causes Barth syndrome (BTHS), an X-linked human disease (PMID: 16973164). BTHS patients seem to lack acyl specificity and consequently, many potential cardiolipin species can exist (PMID: 16226238).

## Proteins
Phosphatidate cytidylyltransferase 2 (CDS2, O95674); Cardiolipin synthase (CRLS1, Q9UJA2); CDP-diacylglycerol--glycerol-3-phosphate 3-phosphatidyltransferase, mitochondrial (PGS1, Q32NB8); Glycerol-3-phosphate acyltransferase 1, mitochondrial (GPAM, Q9HCL2); Glycerol-3-phosphate dehydrogenase [NAD(+)], cytoplasmic (GPD1, P21695); Phosphatidylglycerophosphatase and protein-tyrosine phosphatase 1 (PTPMT1, Q8WUK0); 1-acyl-sn-glycerol-3-phosphate acyltransferase epsilon (AGPAT5, Q9NUQ2)

## Metabolites
CDP-DG(i-13:0/i-13:0); CDP-DG(i-20:0/a-25:0); CL(i-13:0/i-13:0/i-20:0/a-25:0); Coenzyme A; Cytidine monophosphate; Cytidine triphosphate; Dihydroxyacetone phosphate; Glycerol 3-phosphate; Hydrogen Ion; Isotridecanoyl-CoA; LPA(i-13:0/0:0); NAD; NADH; PA(i-13:0/i-13:0); PG(i-13:0/i-13:0); PGP(i-13:0/i-13:0); Phosphate; Pyrophosphate; Water

## Steps
1. NADH + Dihydroxyacetone phosphate + Hydrogen Ion => NAD + Glycerol 3-phosphate; enzyme: Glycerol-3-phosphate dehydrogenase [NAD(+)], cytoplasmic (GPD1)
2. Isotridecanoyl-CoA + Glycerol 3-phosphate => Coenzyme A + LPA(i-13:0/0:0); enzyme: Glycerol-3-phosphate acyltransferase 1, mitochondrial (GPAM)
3. LPA(i-13:0/0:0) + Isotridecanoyl-CoA => Coenzyme A + PA(i-13:0/i-13:0); enzyme: 1-acyl-sn-glycerol-3-phosphate acyltransferase epsilon (AGPAT5)
4. Cytidine triphosphate + PA(i-13:0/i-13:0) => CDP-DG(i-13:0/i-13:0) + Pyrophosphate; enzyme: Phosphatidate cytidylyltransferase 2 (CDS2); EC 2.7.7.41
5. CDP-DG(i-13:0/i-13:0) + Glycerol 3-phosphate => Cytidine monophosphate + PGP(i-13:0/i-13:0); enzyme: CDP-diacylglycerol--glycerol-3-phosphate 3-phosphatidyltransferase, mitochondrial (PGS1); EC 2.7.8.5
6. Water + PGP(i-13:0/i-13:0) => Phosphate + PG(i-13:0/i-13:0); enzyme: Phosphatidylglycerophosphatase and protein-tyrosine phosphatase 1 (PTPMT1)
7. CDP-DG(i-20:0/a-25:0) + PG(i-13:0/i-13:0) => Cytidine monophosphate + CL(i-13:0/i-13:0/i-20:0/a-25:0); enzyme: Cardiolipin synthase (CRLS1)

## Linked pathways
Glycolysis via Dihydroxyacetone phosphate

## References
PMID 16678169, PMID 21173190, PMID 22409430, PMID 18238778, PMID 16460752, PMID 24549054, PMID 7772607, PMID 14702039, PMID 17974005